Oscillatoria-nigro-viridis (paromita98/RECONSTRUCTION-OF-GENOME-SCALE-METABOLIC-MODEL): tunicamycin biosynthesis
Organism: an organism or community that the file does not name
30 reactions and 1 gene.

1. NAD+ phosphohydrolase, EC 3.6.1.9, 3.6.1.19
   H2O + NAD => 2 H+ + AMP + Nicotinamide ribonucleotide  (cytosol)

2. Nicotinamide ribonucleotide phosphohydrolase, EC 3.1.3.5
   H2O + Nicotinamide ribonucleotide => Phosphate + N-Ribosylnicotinamide  (cytosol)
   Genes: NC_019729_1_4046329_4045526

3. FAD nucleotidohydrolase, EC 3.6.1.9, 3.6.1.19
   H2O + FAD => 2 H+ + AMP + FMN  (cytosol)

4. Adenosine 5'-monophosphate phosphohydrolase, EC 3.1.3.5
   H2O + AMP => Phosphate + Adenosine  (cytosol)
   Genes: NC_019729_1_4046329_4045526

5. UDP-glucose glucophosphohydrolase, EC 3.6.1.9, 3.6.1.19
   H2O + UDP-glucose => 2 H+ + UMP + Glucose-1-phosphate  (cytosol)

6. Uridine 5'-monophosphate phosphohydrolase, EC 3.1.3.5
   H2O + UMP => Phosphate + Uridine  (cytosol)
   Genes: NC_019729_1_4046329_4045526

7. GTP diphosphohydrolase (diphosphate-forming), EC 3.6.1.9, 3.6.1.19
   H2O + GTP => PPi + 2 H+ + GMP  (cytosol)

8. Guanosine 5'-monophosphate phosphohydrolase, EC 3.1.3.5
   H2O + GMP => Phosphate + Guanosine  (cytosol)
   Genes: NC_019729_1_4046329_4045526

9. 3'-phosphoadenylyl-sulfate sulfohydrolase, EC 3.6.1.9, 3.6.1.19
   H2O + 3-phosphoadenylylsulfate => 2 H+ + Adenosine 3-5-bisphosphate + Sulfate  (cytosol)

10. Cytidine-5'-monophosphate phosphohydrolase, EC 3.1.3.5
   H2O + CMP => Phosphate + Cytidine  (cytosol)
   Genes: NC_019729_1_4046329_4045526

11. Uridine triphosphate pyrophosphohydrolase, EC 3.6.1.9, 3.6.1.19
   H2O + UTP => PPi + 2 H+ + UMP  (cytosol)

12. Inosine 5'-triphosphate pyrophosphohydrolase, EC 3.6.1.9, 3.6.1.19
   H2O + ITP => PPi + 2 H+ + IMP  (cytosol)

13. Inosine 5'-monophosphate phosphohydrolase, EC 3.1.3.5
   H2O + IMP => Phosphate + Inosine  (cytosol)
   Genes: NC_019729_1_4046329_4045526

14. Thymidylate 5'-phosphohydrolase, EC 3.1.3.5
   H2O + dTMP => Phosphate + Thymidine  (cytosol)
   Genes: NC_019729_1_4046329_4045526

15. 2'-Deoxycytidine 5'-monophosphate phosphohydrolase, EC 3.1.3.5
   H2O + dCMP => Phosphate + Deoxycytidine  (cytosol)
   Genes: NC_019729_1_4046329_4045526

16. 2'-Deoxyguanosine 5'-triphosphate diphosphohydrolase, EC 3.6.1.9, 3.6.1.19
   H2O + dGTP => PPi + 2 H+ + dGMP  (cytosol)

17. 2'-Deoxyguanosine 5'-monophosphate phosphohydrolase, EC 3.1.3.5
   H2O + dGMP => Phosphate + Deoxyguanosine  (cytosol)
   Genes: NC_019729_1_4046329_4045526

18. 2'-Deoxyadenosine 5'-monophosphate phosphohydrolase, EC 3.1.3.5
   H2O + dAMP => Phosphate + Deoxyadenosine  (cytosol)
   Genes: NC_019729_1_4046329_4045526

19. dUTP nucleotidohydrolase, EC 3.6.1.9, 3.6.1.19
   H2O + dUTP => PPi + 2 H+ + dUMP  (cytosol)

20. 2'-Deoxyuridine 5'-monophosphate phosphohydrolase, EC 3.1.3.5
   H2O + dUMP => Phosphate + Deoxyuridine  (cytosol)
   Genes: NC_019729_1_4046329_4045526

21. XTP pyrophosphohydrolase, EC 3.6.1.9, 3.6.1.19
   H2O + XTP => PPi + 2 H+ + XMP  (cytosol)

22. Xanthosine 5'-phosphate phosphohydrolase, EC 3.1.3.5
   H2O + XMP => Phosphate + Xanthosine  (cytosol)
   Genes: NC_019729_1_4046329_4045526

23. Deamino-NAD+ nucleotidohydrolase, EC 3.6.1.9, 3.6.1.19
   H2O + Deamido-NAD => 2 H+ + AMP + Nicotinate ribonucleotide  (cytosol)

24. Nicotinate D-ribonucleotide phosphohydrolase, EC 3.1.3.5
   H2O + Nicotinate ribonucleotide => Phosphate + Nicotinate D-ribonucleoside  (cytosol)
   Genes: NC_019729_1_4046329_4045526

25. Dephospho-CoA nucleotidohydrolase, EC 3.6.1.9, 3.6.1.19
   H2O + Dephospho-CoA => 2 H+ + AMP + Phosphopantetheine  (cytosol)

26. 2'-Deoxyinosine-5'-triphosphate pyrophosphohydrolase, EC 3.6.1.9, 3.6.1.19
   H2O + dITP => PPi + 2 H+ + dIMP  (cytosol)

27. 5'-nucleotidase (dIMP), EC 3.1.3.5
   H2O + dIMP => Phosphate + Deoxyinosine  (cytosol)
   Genes: NC_019729_1_4046329_4045526

28. 5'-ribonucleotide phosphohydrolase, EC 3.1.3.5
   H2O + 5'-Ribonucleotide => Phosphate + H+ + Ribonucleoside  (cytosol)
   Genes: NC_019729_1_4046329_4045526

29. Dinucleotide nucleotidohydrolase, EC 3.6.1.9, 3.6.1.19
   H2O + Dinucleotide => 2 Mononucleotide  (cytosol)

30. inosine triphosphate pyrophosphatase, EC 3.6.1.9, 3.6.1.19
   H2O + 6-Thioinosine-5'-triphosphate => PPi + H+ + 6-Thioinosine 5'-monophosphate  (cytosol)